BiGGr 364106_46: Alanine and Aspartate Metabolism
Organism: Escherichia coli UTI89 (genome 364106.46)
8 reactions and 12 genes.
The model file names no subsystems; reactions are grouped by the subsystem or pathway that their identifiers have in BiGG, VMH, KEGG or MetaCyc, so a group may be only a fragment of its pathway.

1. alanine racemase (ALAR), EC 5.1.1.1
   L-alanine <=> D-alanine  (cytosol)
   Genes: MBPPAJAK_01262 or MBPPAJAK_04287

2. L-alanine transaminase (ALATA_L), EC 2.6.1.2
   2-oxoglutarate(2-) + L-alanine <=> L-glutamate(1-) + pyruvate  (cytosol)
   Genes: MBPPAJAK_02381 or MBPPAJAK_02515

3. aspartate transaminase (ASPTA), EC 2.6.1.1
   2-oxoglutarate(2-) + L-aspartate(1-) <=> L-glutamate(1-) + oxaloacetate(2-)  (cytosol)
   Genes: MBPPAJAK_00922 or MBPPAJAK_04290

4. L-asparaginase (ASNNpp), EC 3.5.1.1, 3.5.1.38, 3.5.5.4
   L-asparagine + H2O => L-aspartate(1-) + ammonium  (periplasm)
   Genes: MBPPAJAK_03109

5. L-aspartase (ASPT), EC 4.3.1.1
   L-aspartate(1-) => fumarate(2-) + ammonium  (cytosol)
   Genes: MBPPAJAK_04394

6. L-asparaginase (ASNN), EC 3.5.1.1, 3.5.1.38, 3.5.5.4
   L-asparagine + H2O => L-aspartate(1-) + ammonium  (cytosol)
   Genes: MBPPAJAK_01809 or MBPPAJAK_00764

7. asparagine synthetase (ASNS2), EC 6.3.1.1, 6.3.5.4
   L-aspartate(1-) + ATP(4-) + ammonium => adenosine 5'-monophosphate(2-) + L-asparagine + hydron + diphosphate(3-)  (cytosol)
   Genes: MBPPAJAK_03981 or MBPPAJAK_00615

8. asparagine synthase (glutamine-hydrolysing) (ASNS1), EC 6.3.5.4
   L-aspartate(1-) + ATP(4-) + L-glutamine + H2O => adenosine 5'-monophosphate(2-) + L-asparagine + L-glutamate(1-) + hydron + diphosphate(3-)  (cytosol)
   Genes: MBPPAJAK_00615